bg11-EX_photon_e478.046-treatment_6h_39Context_Model (extrevaro/e-merlin): Glyoxylate Metabolism
Organism: an organism or community that the file does not name
3 reactions and 6 genes.
The model file names no subsystems; reactions are grouped by the subsystem or pathway that their identifiers have in BiGG, VMH, KEGG or MetaCyc, so a group may be only a fragment of its pathway.

reaction | equation | compartment | EC | gene rule | PMID
Glycerate kinase | ATP C10H12N5O13P3 + (R)-Glycerate => ADP C10H12N5O10P2 + H+ + 3-Phospho-D-glycerate | cytosol | 2.7.1.31 | SGL_RS06360 | -
Glycolate dehydrogenase (NAD) | Nicotinamide adenine dinucleotide + Glycolate C2H3O3 => H+ + Nicotinamide adenine dinucleotide - reduced + Glyoxylate | cytosol | 1.1.1.26, 1.1.1.29, 1.1.1.79 | (SGL_RS03315 and SGL_RS04800 and SGL_RS09800) or (SGL_RS03315 and SGL_RS04800 and SGL_RS13765) | -
Glyoxalate carboligase | H+ + 2 Glyoxylate => CO2 + 2-Hydroxy-3-oxopropanoate | cytosol | 4.1.1.47 | SGL_RS09150 | -